Generic genome-scale metabolic model of Homo sapiens (QuantitativeBiology/ai-hackathon-humangem): Beta oxidation of di-unsaturated fatty acids (n-6) (mitochondrial)
Organism: Homo sapiens
18 reactions and 13 genes.

reaction | equation | compartment | EC | gene rule | PMID
MAR03275: medium-chain acyl-CoA dehydrogenase (linoleoyl-CoA) | FAD + linoleoyl-CoA -> FADH2 + trans,cis,cis-2,9,12-octadecatrienoyl-CoA | mitochondria | 1.3.8.7, 1.3.8.8, 1.3.8.9, 1.3.99.- | ACADVL or ACADL or ACADM or ACAD9 | 8973539, 10407780, 11356167
MAR03277: hydroxyacyl-CoA dehydrogenase trifunctional multienzyme complex | H2O + trans,cis,cis-2,9,12-octadecatrienoyl-CoA -> (3S)-3-hydroxylinoleoyl-CoA | mitochondria | 4.2.1.17 | HADHA | 9920399, 10407780, 7923814, 9568246
MAR03278: 3-hydroxyacyl-CoA dehydrogenase ((3S)-3-hydroxylinoleoyl-CoA) | (3S)-3-hydroxylinoleoyl-CoA + NAD+ -> 3-oxolinoleoyl-CoA + H+ + NADH | mitochondria | 1.1.1.35, 1.1.1.211 | HSD17B10 and HADHA and HADH | 7846063
MAR03279: acetyl-CoA C-acyltransferase (3-oxolinoleoyl-CoA) | 3-oxolinoleoyl-CoA + CoA -> acetyl-CoA + cis,cis-palmito-7,10-dienoyl-CoA | mitochondria | 2.3.1.16, 1.1.1.211 | HADHA and HADHB and ACAA2 | 10407780, 9920399, 7923814, 9568246
MAR03280: medium-chain acyl-CoA dehydrogenase (cis,cis-palmito-7,10-dienoyl-CoA) | cis,cis-palmito-7,10-dienoyl-CoA + FAD -> FADH2 + trans,cis,cis-2,7,10-hexadecatrienoyl-CoA | mitochondria | 1.3.8.7, 1.3.8.8, 1.3.8.9, 1.3.99.- | ACADVL or ACADL or ACADM or ACAD9 | 8973539, 10407780, 11356167
MAR03281: hydroxyacyl-CoA dehydrogenase trifunctional multienzyme complex | H2O + trans,cis,cis-2,7,10-hexadecatrienoyl-CoA -> (3S)-3-hydroxy-cis,cis-palmito-7,10-dienoyl-CoA | mitochondria | 4.2.1.17 | HADHA | 9920399, 9568246, 7923814, 10407780, 7775433, 10407780
MAR03282: 3-hydroxyacyl-CoA dehydrogenase | (3S)-3-hydroxy-cis,cis-palmito-7,10-dienoyl-CoA + NAD+ -> 3-oxo-cis,cis-7,10-hexadecadienoyl-CoA + H+ + NADH | mitochondria | 1.1.1.35, 1.1.1.211 | HSD17B10 and HADHA and HADH | 10407780, 7775433
MAR03283: acetyl-CoA C-acyltransferase (3-oxo-cis,cis-7,10-hexadecadienoyl-CoA) | 3-oxo-cis,cis-7,10-hexadecadienoyl-CoA + CoA -> acetyl-CoA + (5Z,8Z)-tetradecadienoyl-CoA | mitochondria | 2.3.1.16, 1.1.1.211 | HADHA and HADHB and ACAA2 | 10407780, 9568246, 7923814, 9920399, 7775433, 10407780
MAR03284: medium-chain acyl-CoA dehydrogenase (cis,cis-myristo-5,8-dienoyl-CoA) | (5Z,8Z)-tetradecadienoyl-CoA + FAD -> FADH2 + trans-2-cis,cis-5,8-tetradecatrienoyl-CoA | mitochondria | 1.3.8.7, 1.3.8.8, 1.3.8.9, 1.3.99.- | ACADVL or ACADL or ACADM or ACAD9 | 8973539, 10407780, 11356167
MAR03285: hydroxyacyl-CoA dehydrogenase trifunctional multienzyme complex | H2O + trans-2-cis,cis-5,8-tetradecatrienoyl-CoA -> 3(S)-hydroxy-(5Z,8Z)-tetradecadienoyl-CoA | mitochondria | 4.2.1.17 | HADHA | -
MAR03286: 3-hydroxyacyl-CoA dehydrogenase (3(S)-hydroxy-(5Z,8Z)-tetradecadienoyl-CoA) | 3(S)-hydroxy-(5Z,8Z)-tetradecadienoyl-CoA + NAD+ -> 3-oxo-cis,cis-5,8-tetradecadienoyl-CoA + H+ + NADH | mitochondria | 1.1.1.35, 1.1.1.211 | HSD17B10 and HADHA and HADH | -
MAR03287: acetyl-CoA C-acyltransferase (3-oxo-cis,cis-5,8-tetradecadienoyl-CoA) | 3-oxo-cis,cis-5,8-tetradecadienoyl-CoA + CoA -> acetyl-CoA + cis,cis-3,6-dodecadienoyl-CoA | mitochondria | 2.3.1.16, 1.1.1.211 | HADHA and HADHB and ACAA2 | -
MAR03288: cis,cis-3,6-Dodecadienoyl-CoA delta3-cis-delta2-trans-isomerase | cis,cis-3,6-dodecadienoyl-CoA -> trans,cis-lauro-2,6-dienoyl-CoA | mitochondria | 5.3.3.8, 5.3.3.- | ECH1 or ECI1 or ECI2 | 10407780
MAR03290: enoyl-CoA hydratase (trans,cis-lauro-2,6-dienoyl-CoA) | H2O + trans,cis-lauro-2,6-dienoyl-CoA -> (3S)-3-hydroxydodec-cis-6-enoyl-CoA | mitochondria | 4.2.1.17 | HADHA or ECHS1 | 9920399, 10407780, 7923814, 9568246
MAR03292: 3-hydroxyacyl-CoA dehydrogenase ((3S)-3-hydroxydodec-cis-6-enoyl-CoA) | (3S)-3-hydroxydodec-cis-6-enoyl-CoA + NAD+ -> 3-oxolaur-6-cis-enoyl-CoA + H+ + NADH | mitochondria | 1.1.1.35, 1.1.1.211 | HSD17B10 and HADHA and HADH | -
MAR03293: acetyl-CoA C-acyltransferase (3-oxolaur-6-cis-enoyl-CoA) | 3-oxolaur-6-cis-enoyl-CoA + CoA -> 4-cis-decenoyl-CoA + acetyl-CoA | mitochondria | 2.3.1.16, 1.1.1.211 | HADHA and HADHB and ACAA2 | 7923814, 9920399, 10407780, 9568246
MAR03294: medium-chain acyl-CoA dehydrogenase (4-cis-decenoyl-CoA) | 4-cis-decenoyl-CoA + FAD -> FADH2 + 2-trans-4-cis-decadienoyl-CoA | mitochondria | 1.3.8.7, 1.3.8.8, 1.3.8.9, 1.3.99.- | ACADVL or ACADL or ACADM or ACAD9 | 8973539, 10407780, 11356167
MAR03298: Delta(3)-Delta(2)-enoyl-CoA isomerase ((2E)-decenoyl-CoA) | (2E)-decenoyl-CoA <-> trans-3-decenoyl-CoA | mitochondria | 5.3.3.8 | ECI1 or ECI2 | 11356164, 7775433